bh_ungapfilled_model (danielriosgarza/FastNNGapfiller): genome-scale metabolic model of an organism or community that the file does not name
File bh_ungapfilled_model.sbml in the GitHub repository danielriosgarza/FastNNGapfiller.
kbase_compartment_data_c0: {'pH': 7, 'potential': 0, 'compartmentIndex': '0'}
kbase_compartment_data_e0: {'pH': 7, 'potential': 0, 'compartmentIndex': '0'}

The model has 154 reactions, 280 metabolites and 149 genes. Metabolites by compartment: cytosol 243, extracellular 37.
The model file names no subsystems; reactions are grouped by the subsystem or pathway that their identifiers have in BiGG, VMH, KEGG or MetaCyc, so a group may be only a fragment of its pathway.

Subsystems (reactions, genes):
- Transport: 38, 77
- Exchange and demand reactions: 38, 0
- Reactions with no subsystem: 18, 20
- Purine metabolism: 10, 9
- Fatty acid elongation: 6, 2
- Pyrimidine metabolism: 5, 1
- Nitrogen metabolism: 4, 40
- Lysine biosynthesis: 3, 4
- Nicotinate and nicotinamide metabolism: 2, 1
- Glycerolipid metabolism: 2, 2
- Fatty Acid Degradation: 2, 2
- Valine, leucine and isoleucine biosynthesis: 2, 1
- Valine, leucine and isoleucine degradation: 2, 2
- Pyruvate metabolism: 2, 9
- Pantothenate and CoA biosynthesis: 1, 1
- Phenylalanine metabolism: 1, 1
- Cyanoamino acid metabolism: 1, 1
- mixed acid fermentation: 1, 1
- Cysteine and methionine metabolism: 1, 5
- Terpenoid backbone biosynthesis: 1, 2
- Galactose metabolism: 1, 1
- Glycolysis / Gluconeogenesis: 1, 1
- Porphyrin and chlorophyll metabolism: 1, 2
- Starch and sucrose metabolism: 1, 1
- Glutathione metabolism: 1, 1
- aerobic respiration I (cytochrome c): 1, 2
- Carbon fixation pathways in prokaryotes: 1, 2
- Glycine, serine and threonine metabolism: 1, 1
- Propanoate metabolism: 1, 1
- Arginine and proline metabolism: 1, 0
- Lysine degradation: 1, 0
- Tryptophan metabolism: 1, 0
- Methane metabolism: 1, 0
- L-lysine degradation VII: 1, 0

Biomass reaction GramNegativeBiomass: 0.00280458 CoA + 0.00280458 ACP + 0.00280458 NAD + 0.00280458 NADP + 0.00280458 K+ + 0.00280458 Mg + 0.00280458 fe3 + 0.00280458 Ca2+ + 0.00280458 Cl- + 0.00280458 Co2+ + 0.00280458 Cu2+ + 0.00280458 FAD + 0.00280458 Fe2+ + 0.00280458 Mn2+ + 0.00280458 Sulfate + 0.00280458 Zn2+ + 0.00280458 Pyridoxal phosphate + 0.00280458 Riboflavin + 0.00280458 S-Adenosyl-L-methionine + 0.00280458 10-Formyltetrahydrofolate + 0.00280458 Tetrahydrofolate + 0.00280458 5-Methyltetrahydrofolate + 0.00280458 GSH + 0.00280458 Heme [c] [c0] + 0.00280458 Siroheme + 0.00280458 Spermidine + 0.00280458 Putrescine + 0.00280458 TPP + 0.00280458 Ubiquinone-8 + 0.00280458 2-Demethylmenaquinone 8 + 0.00280458 Menaquinone 8 + 0.00280458 Calomide + 0.00280458 BIOT + 0.00280458 UDP-N-acetylglucosamine + 0.00280458 FMN + 0.0311018 Stearoylcardiolipin (B. subtilis) + 0.0311018 Phosphatidylglycerol dioctadecanoyl + 0.0311018 phosphatidylethanolamine dioctadecanoyl + 0.0250024 core oligosaccharide lipid A + 0.0250024 Bactoprenyl diphosphate + 0.0250024 Peptidoglycan polymer (n subunits) + 0.218776 L-Glutamate + 35.5467 H2O + 0.509142 Glycine + 0.427324 L-Alanine + 0.285031 L-Lysine + 0.200544 L-Aspartate + 0.246345 L-Arginine + 0.218776 L-Glutamine + 0.1792 L-Serine + 0.127619 L-Methionine + 0.0471346 L-Tryptophan + 0.154299 L-Phenylalanine + 0.120504 L-Tyrosine + 0.0760378 L-Cysteine + 0.374853 L-Leucine + 0.0791505 L-Histidine + 0.184092 L-Proline + 0.200544 L-Asparagine + 0.351731 L-Valine + 0.210772 L-Threonine + 0.241453 L-Isoleucine + 0.0160158 dATP + 0.0160158 dGTP + 0.0160158 dCTP + 0.0160158 TTP + 40.1101 ATP + 0.135368 GTP + 0.0840795 CTP + 0.0908058 UTP + Protein biosynthesis + DNA replication + RNA transcription => 0.00280458 apo-ACP + 39.9972 Phosphate + 0.00280458 Dimethylbenzimidazole + 0.00280458 Cobinamide + 0.0250024 Peptidoglycan polymer (n-1 subunits) + 0.48446 PPi + 40 ADP + 40 H+ + Biomass